One subsystem of EMBL GEMs Pleurocapsa sp PCC 7327, a genome-scale metabolic model of Pleurocapsa sp PCC 7327: 11 reactions and 4 genes.
The model file names no subsystems; reactions are grouped by the subsystem or pathway that their identifiers have in BiGG, VMH, KEGG or MetaCyc, so a group may be only a fragment of its pathway.

1. Murein D,D-carboxypeptidase (murein5p3p) (periplasm), EC 3.4.16.4
   H2O + Two linked disacharide pentapeptide and tripeptide murein units (uncrosslinked, middle of chain) -> D-Alanine + Two linked disacharide tetrapeptide and tripeptide murein units (uncrosslinked, middle of chain)  (periplasm)
   Genes: WP_015143890.1

2. Murein polymerizing transglycosylase
   2 Undecaprenyl-diphospho-N-acetylmuramoyl-(N-acetylglucosamine)-L-ala-D-glu-meso-2,6-diaminopimeloyl-D-ala-D-ala [cytosol] -> 2 H+ [cytosol] + 2 Undecaprenyl diphosphate [cytosol] + Two linked disacharide pentapeptide murein units (uncrosslinked, middle of chain) [periplasm]
   Genes: WP_015144638.1 or WP_015145373.1

3. Murein crosslinking transpeptidase 1A:(A2pm->D-ala) (periplasm)
   Two linked disacharide pentapeptide murein units (uncrosslinked, middle of chain) -> D-Alanine + Two disacharide linked murein units, pentapeptide crosslinked tetrapeptide (A2pm->D-ala) (middle of chain)  (periplasm)
   Genes: WP_015142532.1

4. Murein D,D-carboxypeptidase (murein5px4p) (periplasm), EC 3.4.16.4
   H2O + Two disacharide linked murein units, pentapeptide crosslinked tetrapeptide (A2pm->D-ala) (middle of chain) -> D-Alanine + Two disacharide linked murein units, tetrapeptide corsslinked tetrapeptide (A2pm->D-ala) (middle of chain)  (periplasm)
   Genes: WP_015143890.1

5. Murein crosslinking transpeptidase 1B:(A2pm->A2pm) (periplasm)
   Two linked disacharide pentapeptide murein units (uncrosslinked, middle of chain) -> D-Alanyl-D-alanine + Two disacharide linked murein units, pentapeptide corsslinked tripeptide (A2pm->A2pm) (middle of chain)  (periplasm)
   Genes: WP_015142532.1

6. Murein L,D-carboxypeptidase (murein5px3p) (periplasm), EC 3.4.17.13
   H2O + Two disacharide linked murein units, pentapeptide corsslinked tripeptide (A2pm->A2pm) (middle of chain) -> D-Alanyl-D-alanine + Two disacharide linked murein units, tripeptide crosslinked tripeptide (A2pm->A2pm) (middle of chain)  (periplasm)

7. Murein D,D-carboxypeptidase (murein5p5p) (periplasm), EC 3.4.16.4
   H2O + Two linked disacharide pentapeptide murein units (uncrosslinked, middle of chain) -> D-Alanine + Two linked disacharide pentapeptide and tetrapeptide murein units (uncrosslinked, middle of chain)  (periplasm)
   Genes: WP_015143890.1

8. Murein D,D-carboxypeptidase (murein5p4p) (periplasm), EC 3.4.16.4
   H2O + Two linked disacharide pentapeptide and tetrapeptide murein units (uncrosslinked, middle of chain) -> D-Alanine + Two linked disacharide tetrapeptide murein units (uncrosslinked, middle of chain)  (periplasm)
   Genes: WP_015143890.1

9. Murein polymerizing transglycosylase 2 (three linked units)
   Undecaprenyl-diphospho-N-acetylmuramoyl-(N-acetylglucosamine)-L-ala-D-glu-meso-2,6-diaminopimeloyl-D-ala-D-ala [cytosol] + Two linked disacharide pentapeptide murein units (uncrosslinked, middle of chain) [periplasm] -> H+ [cytosol] + Undecaprenyl diphosphate [cytosol] + Three linked disacharide pentapeptide murein units (uncrosslinked, middle of chain) [periplasm]
   Genes: WP_015145373.1

10. Murein crosslinking transpeptidase 1A:(A2pm->D-ala) (periplasm)
   Three linked disacharide pentapeptide murein units (uncrosslinked, middle of chain) -> 2 D-Alanine + Three disacharide linked murein units (pentapeptide crosslinked tetrapeptide (A2pm->D-ala) tetrapeptide corsslinked tetrapeptide (A2pm->D-ala)) (middle of chain)  (periplasm)
   Genes: WP_015142532.1

11. Murein D,D-carboxypeptidase (murein5px4px4p) (periplasm), EC 3.4.16.4
   H2O + Three disacharide linked murein units (pentapeptide crosslinked tetrapeptide (A2pm->D-ala) tetrapeptide corsslinked tetrapeptide (A2pm->D-ala)) (middle of chain) -> D-Alanine + Three disacharide linked murein units (tetrapeptide crosslinked tetrapeptide (A2pm->D-ala) & tetrapeptide corsslinked tetrapeptide (A2pm->D-ala)) (middle of chain)  (periplasm)
   Genes: WP_015143890.1

Genes: WP_015142532.1, WP_015143890.1, WP_015144638.1, WP_015145373.1

Subsystem: Murein Biosynthesis